Pathway: Degradation of aromatic compounds - Branchiostoma belcheri (Belcher's lancelet)
KEGG pathway bbel01220
Organism: Branchiostoma belcheri (Belcher's lancelet) (Eukaryotes > Animals > other Chordates > Cephalochordates)
Projected from a reference pathway through KEGG orthologs, so not all of it need apply to this organism.
Class: Pathway map

Microorganisms are known to be capable of degrading diverse chemical substances including man-made chemicals in the environment that are mostly aromatic compounds. This diagram illustrates combination patterns of reaction modules for biodegradation of aromatic compounds, consisting of three main types of ring dihydroxylation modules, followed by meta- or ortho-cleavage modules, together with an optional preprocessing module for converting methyl group to carboxyl group on the aromatic ring.

## Reactions
- Catechol => cis,cis-Muconate. Catechol + Oxygen <=> cis,cis-Muconate (R00817, EC 1.13.11.1). Catalysed by catechol 1,2-dioxygenase: 109469124.
- 4-Methylcatechol => 3-Methyl-cis,cis-hexadienedioate. 4-Methylcatechol + Oxygen <=> 3-Methyl-cis,cis-hexadienedioate (R05299, EC 1.13.11.1). Catalysed by catechol 1,2-dioxygenase: 109469124.
- 6-Hydroxyhexanoic acid => Adipate semialdehyde. 6-Hydroxyhexanoic acid + NADP+ <=> Adipate semialdehyde + NADPH + H+ (R05231, EC 1.1.1.2). Catalysed by alcohol dehydrogenase (NADP+): 109467321, 109472729, 109480311, 109480360.
- 1-Hydroxymethylnaphthalene => 1-Naphthaldehyde. 1-Hydroxymethylnaphthalene + NAD+ <=> 1-Naphthaldehyde + NADH + H+ (R06917, EC 1.1.1.1). Catalysed by S-(hydroxymethyl)glutathione dehydrogenase / alcohol dehydrogenase: 109481433; alcohol dehydrogenase, propanol-preferring: 109468286.
- (2-Naphthyl)methanol => 2-Naphthaldehyde. (2-Naphthyl)methanol + NAD+ <=> 2-Naphthaldehyde + NADH + H+ (R06927, EC 1.1.1.1). Catalysed by S-(hydroxymethyl)glutathione dehydrogenase / alcohol dehydrogenase: 109481433; alcohol dehydrogenase, propanol-preferring: 109468286.
